One subsystem of AGORA2 Salmonella enterica subsp enterica serovar Montevideo str ATCC BAA710, a genome-scale metabolic model of Salmonella enterica subsp enterica serovar Montevideo str ATCC BAA710, version 2.01: 5 reactions and 6 genes.

- L-Carnitinyl-CoA ⇌ crotonobetainyl-CoA + Water in the cytosol. Carnityl-CoA dehydratse (EC 4.2.1.149), encoded by SEEM710_RS39380.
- 2,3-Dihydroxybenzoate + ATP + proton → (2,3-Dihydroxybenzoyl)adenylate + Diphosphate in the cytosol. 2,3-dihydroxybenzoate adenylate synthase (EC 2.7.7.58), encoded by SEEM710_RS38730.
- Nicotinamide adenine dinucleotide phosphate + Protein dithiol ⇌ proton + Nicotinamide adenine dinucleotide phosphate - reduced + Protein disulfide in the cytosol. NADPH protein-disulfide oxidoreductase, encoded by SEEM710_RS36070.
- Ubiquinone-8 + Tricarballylate → cis-Aconitate + Ubiquinol-8 in the cytosol. Tricarballylate oxidase, encoded by SEEM710_RS39165 and SEEM710_RS39170.
- Water + Peptide-L-methionine + Oxidized thioredoxin ⇌ Peptide-L-methionine (R)-S-oxide + Reduced thioredoxin in the cytosol. Peptide-methionine thioredoxin-disulfide S-oxidoreductase, encoded by SEEM710_RS42380.

Subsystem: Others